AGORA 1.03 Clostridium glycolicum ATCC 14880 = DSM 1288: Vitamin B6 metabolism
Organism: Clostridium glycolicum ATCC 14880 = DSM 1288
10 reactions and 13 genes.

1. Erythrose 4-phosphate dehydrogenase (E4PD), EC 1.2.1.72
   D-Erythrose 4-phosphate + H2O + NAD+ <=> 4-Phospho-D-erythronate + 2 H+ + NADH  (cytosol)
   Genes: 1121315.3.peg.1509 or 1121315.3.peg.823

2. Erythronate 4-phosphate (4per) dehydrogenase (PERD), EC 1.1.1.290
   4-Phospho-D-erythronate + NAD+ <=> H+ + NADH + 2-Oxo-3-hydroxy-4-phosphobutanoate  (cytosol)
   Genes: 1121315.3.peg.1614 or 1121315.3.peg.210 or 1121315.3.peg.3787 or 1121315.3.peg.624

3. O-Phospho-4-hydroxy-L-threonine:2-oxoglutarate aminotransferase (OHPBAT), EC 2.6.1.52
   L-glutamate(1-) + 2-Oxo-3-hydroxy-4-phosphobutanoate <=> 2-Oxoglutarate + O-Phospho-4-hydroxy-L-threonine  (cytosol)
   Genes: 1121315.3.peg.3776

4. 4-Hydroxy-L-threonine synthase (4HTHRS), EC 4.2.3, 4.2.3.1
   H2O + O-Phospho-4-hydroxy-L-threonine => 4-Hydroxy-L-threonine + phosphate  (cytosol)
   Genes: g.207085.CDS.1727

5. NAD-dependent threonine 4-phosphate dehydrogenase (PHTHRDH)
   NAD+ + O-Phospho-4-hydroxy-L-threonine <=> 2-Amino-3-oxo-4-phosphonooxybutyrate + H+ + NADH  (cytosol)
   Genes: g.207085.CDS.874 or g.207085.CDS.874

6. 4-hydroxythreonine-4-phosphate dehydrogenase (AMOPBHL)
   2-Amino-3-oxo-4-phosphonooxybutyrate + H+ => 3-Amino-2-oxopropyl phosphate + CO2  (cytosol)
   Genes: g.207085.CDS.874

7. Pyridoxine biosynthesis glutamine amidotransferase (PLPS)
   Glyceraldehyde 3-phosphate + L-glutamine + D-ribulose 5-phosphate(2-) => L-glutamate(1-) + 3 H2O + H+ + phosphate + Pyridoxal 5-phosphate  (cytosol)
   Genes: 1121315.3.peg.1966

8. Pyridoxamine Kinase (PYDAMK), EC 2.7.1.35
   ATP + Pyridoxamine => ADP + H+ + Pyridoxamine 5-phosphate  (cytosol)
   Genes: g.207085.CDS.1152 or g.207085.CDS.1252

9. Pyridoxal Kinase (PYDXK), EC 2.7.1.35
   ATP + Pyridoxal => ADP + H+ + Pyridoxal 5-phosphate  (cytosol)
   Genes: 1121315.3.peg.2943

10. Pyridoxine Kinase (PYDXNK), EC 2.7.1.35
   ATP + Pyridoxine => ADP + H+ + Pyridoxine 5-phosphate  (cytosol)
   Genes: g.207085.CDS.1152 or g.207085.CDS.1252